Fructose and mannose metabolism in an organism or community that the file does not name
Subsystem of SRR9205971.asm1 (Gibbons-Lab/2021_microbiome_course_data), a genome-scale metabolic model of an organism or community that the file does not name. It holds 6 reactions and 4 genes.
The model file names no subsystems; reactions are grouped by the subsystem or pathway that their identifiers have in BiGG, VMH, KEGG or MetaCyc, so a group may be only a fragment of its pathway.

1. A6PAG
   ATP + D-Galactose → ADP + D-Galactose 6-phosphate + H+  (cytosol)

2. CD6P
   CTP + D-Fructose 6-phosphate → CDP + D-Fructose 1,6-bisphosphate + H+  (cytosol)
   Genes: k141_1_85

3. D Fructose 1 phosphate D glyceraldehyde 3 phosphate lyase (FBA2), EC 4.1.2.13
   D-Fructose 1-phosphate ⇌ Dihydroxyacetone phosphate + D-Glyceraldehyde  (cytosol)
   Genes: k141_74_213
   Rhea 30851, 30852; KEGG R02568; MetaNetX MNXR99460

4. ID6P
   D-Fructose 6-phosphate + ITP → D-Fructose 1,6-bisphosphate + H+ + IDP  (cytosol)
   Genes: k141_1_85

5. Mannose 1 phosphate guanylyltransferase (MAN1PT), EC 2.7.7.13
   GTP + H+ + D-Mannose 1-phosphate → GDP-D-mannose + Diphosphate  (cytosol)
   Genes: k141_13_12 or k141_48_1
   Rhea 15229, 15230; KEGG R00885; MetaNetX MNXR101375

6. UTP:D-fructose-6-phosphate 1-phosphotransferase EC:2.7.1.11 (r0191)
   D-Fructose 6-phosphate + UTP → D-Fructose 1,6-bisphosphate + H+ + UDP  (cytosol)
   Genes: k141_1_85
   MetaNetX MNXR105312

Genes: k141_1_85, k141_74_213, k141_13_12, k141_48_1